Streptococcus_criceti_MAG_02_testmultiplegenomes (TheMEMOLab/SalmonMicrobialGenomeAtlas_SMGA): Ubiquinone and other terpenoid-quinone biosynthesis
Organism: Streptococcus criceti
15 reactions.

1. S-adenosylmethione:2-demthylmenaquinone methyltransferase (menaquinone 8)
   2-Demethylmenaquinone 8 + S-Adenosyl-L-methionine => S-Adenosyl-L-homocysteine + H+ + Menaquinone 8  (cytosol)

2. Hydroxybenzoate octaprenyltransferase, EC 2.5.1.39
   4-hydroxybenzoate + all-trans-Octaprenyl diphosphate => 3-Octaprenyl-4-hydroxybenzoate + Diphosphate  (cytosol)

3. Octaprenyl-hydroxybenzoate decarboxylase, EC 4.1.1.98
   3-Octaprenyl-4-hydroxybenzoate + H+ => 2-Octaprenylphenol + CO2  (cytosol)

4. 2-Octaprenylphenol hydroxylase (anaerobic)
   2-Octaprenylphenol + 2 ATP + 3 H2O + NAD+ => 2-Octaprenyl-6-hydroxyphenol + 2 ADP + 3 H+ + NADH + 2 phosphate  (cytosol)

5. 2-octaprenyl-6-hydroxyphenol methylase, EC 2.1.1.222
   2-Octaprenyl-6-hydroxyphenol + S-Adenosyl-L-methionine => 2-Octaprenyl-6-methoxyphenol + S-Adenosyl-L-homocysteine + H+  (cytosol)

6. 2-octaprenyl-6-methoxyphenol hydroxylase (anaerobic)
   2-Octaprenyl-6-methoxyphenol + 2 ATP + 3 H2O + NAD+ => 2-Octaprenyl-6-methoxy-1,4-benzoquinol + 2 ADP + 3 H+ + NADH + 2 phosphate  (cytosol)

7. 2-Octaprenyl-6-methoxy-benzoquinol methylase, EC 2.1.1.201
   2-Octaprenyl-6-methoxy-1,4-benzoquinol + S-Adenosyl-L-methionine => 2-Octaprenyl-3-methyl-6-methoxy- 1,4-benzoquinol + S-Adenosyl-L-homocysteine + H+  (cytosol)

8. 2-Octaprenyl-3-methyl-6-methoxy-1,4-benzoquinol hydroxylase (anaerobic)
   2-Octaprenyl-3-methyl-6-methoxy- 1,4-benzoquinol + 2 ATP + 3 H2O + NAD+ => 2-Octaprenyl-3-methyl-5-hydroxy-6-methoxy-1,4-benzoquinol + 2 ADP + 3 H+ + NADH + 2 phosphate  (cytosol)

9. 3-Dimethylubiquinonol 3-methyltransferase, EC 2.1.1.64
   2-Octaprenyl-3-methyl-5-hydroxy-6-methoxy-1,4-benzoquinol + S-Adenosyl-L-methionine => S-Adenosyl-L-homocysteine + H+ + Ubiquinol-8  (cytosol)

10. isochorismate synthase, EC 5.4.4.2
   chorismate <=> Isochorismate  (cytosol)

11. 2 succinyl 6 hydroxy 2 4 cyclohexadiene 1 carboxylate synthase
   2-Oxoglutarate + H+ + Isochorismate <=> 2-Succinyl-6-hydroxy-2,4-cyclohexadiene-1-carboxylate + CO2 + Pyruvate  (cytosol)

12. O-succinylbenzoate-CoA synthase, EC 4.2.1.113
   2-Succinyl-6-hydroxy-2,4-cyclohexadiene-1-carboxylate => H2O + o-Succinylbenzoate  (cytosol)

13. o-succinylbenzoate-CoA ligase, EC 6.2.1.26
   ATP + CoA + o-Succinylbenzoate => AMP + Diphosphate + O-Succinylbenzoyl-CoA  (cytosol)

14. naphthoate synthase, EC 4.1.3.36
   O-Succinylbenzoyl-CoA => CoA + 1,4-Dihydroxy-2-naphthoate  (cytosol)

15. 1,4-dihydroxy-2-naphthoate octaprenyltransferase, EC 2.5.1.74
   1,4-Dihydroxy-2-naphthoate + H+ + all-trans-Octaprenyl diphosphate => 2-Demethylmenaquinol 8 + CO2 + Diphosphate  (cytosol)